Glycolysis / Gluconeogenesis in an organism or community that the file does not name
Subsystem of ModelinRefCondition_dudp (SystemsBioinformatics/cbmpy), a genome-scale metabolic model of an organism or community that the file does not name. It holds 22 reactions.
The model file names no subsystems; reactions are grouped by the subsystem or pathway that their identifiers have in BiGG, VMH, KEGG or MetaCyc, so a group may be only a fragment of its pathway.

1. Glucokinase (GLUK_syn)
   ATP + D-Glucose -> ADP + H+ + D-Glucose 6-phosphate  (cytosol)

2. enolase (ENO), EC 4.2.1.11
   D-Glycerate 2-phosphate <-> H2O + Phosphoenolpyruvate  (cytosol)

3. pyruvate kinase (PYK), EC 2.7.1.40
   ADP + H+ + Phosphoenolpyruvate -> ATP + Pyruvate  (cytosol)

4. pyruvate dehydrogenase (PDH), EC 1.2.1, 1.2.1.51, 1.2.4.1
   NAD+ + CoA + Pyruvate -> NADH + CO2 + Acetyl-CoA  (cytosol)

5. phosphoenolpyruvate synthase (PPS), EC 2.7.9.2
   ATP + H2O + Pyruvate -> 2 H+ + Phosphate + AMP + Phosphoenolpyruvate  (cytosol)

6. Pyruvate-ferredoxin oxidoreductase (POR_syn), EC 1.2.7.1, 1.2.7.11
   CoA + Pyruvate + 2 Oxidized ferredoxin -> H+ + CO2 + Acetyl-CoA + 2 Reduced ferredoxin  (cytosol)

7. phosphoglycerate mutase (PGM), EC 5.4.2.1, 5.4.2.11, 5.4.2.12
   D-Glycerate 2-phosphate <-> 3-Phospho-D-glycerate  (cytosol)

8. phosphoglycerate kinase (PGK), EC 2.7.2.3
   ATP + 3-Phospho-D-glycerate <-> ADP + 3-Phospho-D-glyceroyl phosphate  (cytosol)

9. glyceraldehyde-3-phosphate dehydrogenase (NAD(P)+) (phosphorylating) (GAPDi_nadp), EC 1.2.1.13, 1.2.1.59
   H+ + NADPH + 3-Phospho-D-glyceroyl phosphate -> NADP+ + Phosphate + Glyceraldehyde 3-phosphate  (cytosol)

10. triose-phosphate isomerase (TPI), EC 5.3.1.1
   Dihydroxyacetone phosphate <-> Glyceraldehyde 3-phosphate  (cytosol)

11. fructose-bisphosphate aldolase (FBA), EC 4.1.2.13
   D-Fructose 1,6-bisphosphate <-> Glyceraldehyde 3-phosphate + Dihydroxyacetone phosphate  (cytosol)

12. Diphosphoglyceromutase (DPGM), EC 5.4.2.4
   3-Phospho-D-glyceroyl phosphate <-> H+ + 2,3-Disphospho-D-glycerate  (cytosol)

13. hexokinase (D-glucose_ATP) (HEX1), EC 2.7.1.1, 2.7.1.2
   ATP + D-Glucose -> ADP + D-Glucose 6-phosphate + H+  (cytosol)

14. Glucose-6-phosphate isomerase (PGI), EC 5.3.1.9
   D-Glucose 6-phosphate <-> D-Fructose 6-phosphate  (cytosol)

15. Phosphofructokinase (PFK), EC 2.7.1.11
   ATP + D-Fructose 6-phosphate -> ADP + H+ + D-Fructose 1,6-bisphosphate  (cytosol)

16. fructose-bisphosphatase (FBP), EC 3.1.3.11
   H2O + D-Fructose 1,6-bisphosphate -> Phosphate + D-Fructose 6-phosphate  (cytosol)

17. alcohol dehydrogenase (ethanol, NADP) (ALCD2y), EC 1.1.1.1, 1.1.1.184, 1.1.1.2
   NADP+ + Ethanol <-> H+ + NADPH + Acetaldehyde  (cytosol)

18. glycogen phosphorylase (GLCP)
   Phosphate + Glycogen -> D-Glucose 1-phosphate  (cytosol)

19. glucose-1-phosphate adenylyltransferase (GLGC), EC 2.7.7.27
   ATP + H+ + D-Glucose 1-phosphate -> Diphosphate + ADPglucose  (cytosol)

20. glycogen synthase (ADPGlc) (GLCS1), EC 2.4.1.21
   ADPglucose -> ADP + H+ + Glycogen  (cytosol)

21. 1,4-alpha-glucan branching enzyme (glycogen -> bglycogen) (GLBRAN2), EC 2.4.1.18
   Glycogen -> branching glycogen  (cytosol)

22. glycogen phosphorylase (GLCP2), EC 2.4.1.1
   Phosphate + branching glycogen -> D-Glucose 1-phosphate  (cytosol)